One subsystem of AGORA 1.03 Bradyrhizobium japonicum USDA 6, a genome-scale metabolic model of Bradyrhizobium japonicum USDA 6: 5 reactions and 7 genes.

1. Propanoate:CoA ligase (AMP-forming) irreversible
   ATP + proton + propionate -> Propinol adenylate + Diphosphate  (cytosol)
   Genes: g.23376.CDS.2333 or g.23376.CDS.738 or g.23376.CDS.1618 or g.23376.CDS.5098

2. Propinol Adenylate:Coa Ligase (AMP-Forming) Ec:6.2.1.17 Ec:6.2.1.1
   Propinol adenylate + Coenzyme A <-> AMP + proton + Propanoyl-CoA  (cytosol)
   Genes: g.23376.CDS.2333 or g.23376.CDS.738 or g.23376.CDS.1618 or g.23376.CDS.5098

3. ATP:(R)-Glycerate 3-Phosphotransferase Ec:2.7.1.31
   ATP + D-glycerate -> 3-Phospho-D-glycerate + ADP + proton  (cytosol)
   Genes: g.23376.CDS.8203 or g.23376.CDS.5165

4. Isocitrate:NADP+ Oxidoreductase (Decarboxylating) Ec:1.1.1.42
   Isocitrate + Nicotinamide adenine dinucleotide phosphate <-> oxalatosuccinate(3-) + proton + Nicotinamide adenine dinucleotide phosphate - reduced  (cytosol)
   Genes: g.23376.CDS.4842

5. Oxalosuccinate:NADP+ Oxidoreductase (Decarboxylating) Ec:1.1.1.42
   oxalatosuccinate(3-) + proton -> 2-Oxoglutarate + carbon dioxide  (cytosol)
   Genes: g.23376.CDS.4842

Genes: g.23376.CDS.4842, g.23376.CDS.2333, g.23376.CDS.738, g.23376.CDS.1618, g.23376.CDS.5098, g.23376.CDS.8203, g.23376.CDS.5165

Subsystem: Unassigned